# Streptomycin biosynthesis - Erwinia amylovora CFBP1430
KEGG pathway eam00521
Organism: Erwinia amylovora CFBP1430 (Prokaryotes > Bacteria > Enterobacteria > Erwinia)
The steps and any description are KEGG's general ones. This genome's genes are matched to them by orthology.
Class: Metabolism > Biosynthesis of other secondary metabolites

Streptomycin is an aminocyclitol-aminoglycoside antibiotic produced by Streptomyces griseus. Streptomycin consists of aminocyclitol (streptidine), 6-deoxyhexose (streptose), and N-methyl-L-glucosamine moieties, which are formed by independent biosynthetic pathways. All of the moieties are derived from D-glucose. The streptidine moiety is synthesized via myo-inositol, which is then oxidized at C-1 and transaminated to give scyllo-inosamine. After phosphorylation, the compound is transamidinated by arginine. The same procedure is repeated at the C-3 position. The streptose moiety is made from D-glucose via a dTDP-glucose pathway. The exact biosynthetic route for the N-methyl-L-glucosamine moiety is unknown, though the biosynthetic gene cluster have been proposed.

[dTDP-L-Rha biosynthesis, Glc-1P => dTDP-L-Rha (module M00793, partly present)]
(1) D-Glucose 1-phosphate => dTDP-glucose. dTTP + D-Glucose 1-phosphate <=> Diphosphate + dTDP-glucose (R02328, EC 2.7.7.24). Catalysed by glucose-1-phosphate thymidylyltransferase: rmlA (EAMY_0176), rfbA3 (EAMY_2238).
(2) dTDP-glucose => dTDP-4-oxo-6-deoxy-D-glucose. dTDP-glucose <=> dTDP-4-oxo-6-deoxy-D-glucose + H2O (R06513, EC 4.2.1.46). Catalysed by dTDP-glucose 4,6-dehydratase: rmlB (EAMY_0175), rfbB3 (EAMY_2239).
(3) dTDP-4-oxo-6-deoxy-D-glucose => dTDP-4-dehydro-beta-L-rhamnose. Reaction R06514. No gene is listed for this step.
(4) dTDP-4-dehydro-beta-L-rhamnose => dTDP-L-rhamnose. Reaction R02777. No gene is listed for this step.

[Further reactions]
* D-Glucose 1-phosphate <=> D-Glucose 6-phosphate (R08639, EC 5.4.2.2). Catalysed by phosphoglucomutase: pgm (EAMY_1153).
* 1D-myo-Inositol 3-phosphate => myo-Inositol. 1D-myo-Inositol 3-phosphate + H2O <=> myo-Inositol + Orthophosphate (R01187, EC 3.1.3.25). Catalysed by myo-inositol-1(or 4)-monophosphatase: suhB (EAMY_2600).
* myo-Inositol => 2,4,6/3,5-Pentahydroxycyclohexanone. myo-Inositol + NAD+ <=> 2,4,6/3,5-Pentahydroxycyclohexanone + NADH + H+ (R01183, EC 1.1.1.18). Catalysed by myo-inositol 2-dehydrogenase / D-chiro-inositol 1-dehydrogenase: iolG (EAMY_3507).
* D-Glucose => D-Glucose 6-phosphate. ATP + D-Glucose <=> ADP + D-Glucose 6-phosphate (R00299, EC 2.7.1.2). Catalysed by glucokinase: glk (EAMY_2468).

[Compounds on the reference map, across all species]
D-Glucose; D-Glucose 6-phosphate; D-Glucose 1-phosphate; myo-Inositol; Streptomycin; dTDP-4-dehydro-beta-L-rhamnose; 2,4,6/3,5-Pentahydroxycyclohexanone; dTDP-glucose; Streptidine 6-phosphate; Streptomycin 6-phosphate; 1-Amino-1-deoxy-scyllo-inositol; Dihydrostreptomycin 6-phosphate; 1-Amino-1-deoxy-scyllo-inositol 4-phosphate; 1-Guanidino-1-deoxy-scyllo-inositol 4-phosphate; 1D-1-Guanidino-3-amino-1,3-dideoxy-scyllo-inositol; dTDP-L-rhamnose; dTDP-L-dihydrostreptose; 1D-myo-Inositol 3-phosphate; 1-Guanidino-1-deoxy-scyllo-inositol; 1D-1-Guanidino-1-deoxy-3-dehydro-scyllo-inositol; O-(1->4)-alpha-L-Dihydrostreptosyl-streptidine 6-phosphate; NDP-N-methyl-L-glucosamine; N1-Amidinostreptamine 6-phosphate; dTDP-4-oxo-6-deoxy-D-glucose

[Related pathways]
* Polyketide sugar unit biosynthesis
